AGORA2 Streptococcus pneumoniae GA18523: genome-scale metabolic model of Streptococcus pneumoniae GA18523 (version 2.01)
AGORA2 reconstructs the metabolism of human-associated microbes: drafts from KBase/ModelSEED refined with the DEMETER pipeline (Heinken et al. 2023, PMID 36658342).

The model has 1104 reactions, 949 metabolites and 620 genes. Metabolites by compartment: cytosol 805, extracellular space 144.

Subsystems (reactions, genes):
- Exchange/demand reaction: 158, 107
- Transport, extracellular: 142, 114
- Glycerophospholipid metabolism: 123, 17
- Fatty acid synthesis: 92, 2
- Nucleotide interconversion: 53, 24
- Cell wall biosynthesis: 52, 20
- Glycolysis/gluconeogenesis: 30, 29
- Folate metabolism: 23, 17
- Valine, leucine, and isoleucine metabolism: 22, 12
- Pyrimidine synthesis: 22, 16
- Ubiquinone and other terpenoid-quinone biosynthesis: 21, 0
- Starch and sucrose metabolism: 19, 7
- Methionine and cysteine metabolism: 18, 20
- Peptide metabolism: 18, 2
- Pentose phosphate pathway: 18, 18
- Pyruvate metabolism: 15, 17
- Aminosugar metabolism: 14, 16
- Arginine and proline metabolism: 13, 9
- Vitamin B12 metabolism: 11, 1
- Purine synthesis: 11, 9
- Vitamin B2 metabolism: 11, 9
- Glycine, serine, alanine, and threonine metabolism: 11, 8
- Phenylalanine metabolism: 11, 11
- NAD metabolism: 11, 8
- Galactose metabolism: 10, 13
- CoA synthesis: 9, 8
- Terpenoid backbone biosynthesis: 9, 1
- Thiamine metabolism: 9, 12
- Lysine metabolism: 8, 7
- Alanine and aspartate metabolism: 8, 9
- Tryptophan metabolism: 8, 11
- Plant polysaccharide degradation: 8, 1
- Purine catabolism: 7, 5
- Heme synthesis: 7, 2
- Pyrimidine catabolism: 7, 7
- Fructose and mannose metabolism: 7, 7
- Pentose and glucuronate interconversions: 6, 4
- Glutamate metabolism: 6, 5
- Glutathione metabolism: 5, 3
- Drug metabolism: 5, 3
- Squalene and cholesterol synthesis: 5, 5
- Vitamin B6 metabolism: 4, 5
- Butanoate metabolism: 4, 6
- Nucleotide salvage pathway: 4, 4
- Reactions with no subsystem: 4, 4
- Urea cycle: 4, 2
- Tetrahydrobiopterin metabolism: 3, 2
- Cholesterol metabolism: 3, 2
- Hyaluronan metabolism: 3, 0
- Inositol phosphate metabolism: 3, 1
- Propanoate metabolism: 3, 4
- Tyrosine metabolism: 3, 4
- Fatty acid oxidation: 2, 2
- Citric acid cycle: 2, 0
- Nucleotide sugar metabolism: 2, 2
- Lipopolysaccharide biosynthesis: 2, 2
- tRNA Charging: 2, 1
- ROS detoxification: 2, 2
- Benzoate degradation: 1, 1
- Ascorbate and aldarate metabolism: 1, 1
- Biotin metabolism: 1, 3
- Miscellaneous: 1, 1
- Biosynthesis of siderophore group nonribosomal peptides: 1, 1
- Glyoxylate and dicarboxylate metabolism: 1, 1
- Oxidative phosphorylation: 1, 1
- Others: 1, 2
- Sulfur metabolism: 1, 2
- Methane metabolism: 1, 0
- Unassigned: 1, 3